lane122s000599_bin.1.p (franciscozorrilla/soil_auxo): Transport, Outer Membrane Porin
Organism: an organism or community that the file does not name
22 reactions.
The model file names no subsystems; reactions are grouped by the subsystem or pathway that their identifiers have in BiGG, VMH, KEGG or MetaCyc, so a group may be only a fragment of its pathway.

- L-alanine-D-glutamate-meso-2,6-diaminoheptanedioate [extracellular space] ⇌ L-alanine-D-glutamate-meso-2,6-diaminoheptanedioate [periplasm]. LalaDgluMdap (tripeptide) transport via diffusion (extracellular to periplasm), no gene assigned.
- Agmatine [extracellular space] ⇌ Agmatine [periplasm]. Agmatine transport via diffusion (extracellular to periplasm), no gene assigned.
- D-Alanyl-D-alanine [extracellular space] ⇌ D-Alanyl-D-alanine [periplasm]. D-alanyl-D-alanine (DalaDala) transport via diffusion (extracellular to periplasm), no gene assigned.
- Arsenite [extracellular space] ⇌ Arsenite [periplasm]. Arsenite transport via diffusion (extracellular to periplasm), no gene assigned.
- Cadmium [extracellular space] ⇌ Cadmium [periplasm]. Cadmium (Cd+2) transport via diffusion (extracellular to periplasm), no gene assigned.
- Cys Gly [extracellular space] ⇌ Cys Gly [periplasm]. L-Cysteinylglycine transport via diffusion (extracellular to periplasm), no gene assigned.
- CO2 [extracellular space] ⇌ CO2 [periplasm]. CO2 transport via diffusion (extracellular to periplasm), spontaneous (no gene).
- Co2+ [extracellular space] ⇌ Co2+ [periplasm]. Cobalt (Co+2) transport via diffusion (extracellular to periplasm), no gene assigned.
- Copper [extracellular space] ⇌ Copper [periplasm]. Copper (Cu+2) transport via diffusion (extracellular to periplasm), no gene assigned.
- Fe2+ [extracellular space] ⇌ Fe2+ [periplasm]. Iron (II) transport via diffusion (extracellular to periplasm), no gene assigned.
- D-Gluconate [extracellular space] ⇌ D-Gluconate [periplasm]. D-gluconate transport via diffusion (extracellular to periplasm), no gene assigned.
- Glycerol 3-phosphate [extracellular space] ⇌ Glycerol 3-phosphate [periplasm]. Glycerol-3-phosphate transport via diffusion (extracellular to periplasm), no gene assigned.
- H2O [extracellular space] ⇌ H2O [periplasm]. H2O transport via diffusion (extracellular to periplasm), spontaneous (no gene).
- Myo-Inositol [extracellular space] ⇌ Myo-Inositol [periplasm]. Inositol transport via diffusion (extracellular to periplasm), no gene assigned.
- L-Lysine [extracellular space] ⇌ L-Lysine [periplasm]. L-lysine transport via diffusion (extracellular to periplasm), no gene assigned.
- L-Methionine [extracellular space] ⇌ L-Methionine [periplasm]. L-methionine transport via diffusion (extracellular to periplasm), no gene assigned.
- Ammonium [extracellular space] ⇌ Ammonium [periplasm]. Ammonia transport via diffusion (extracellular to periplasm), spontaneous (no gene).
- Nickel [extracellular space] ⇌ Nickel [periplasm]. Nickel transport via diffusion (extracellular to periplasm), no gene assigned.
- Nitrite [extracellular space] ⇌ Nitrite [periplasm]. Nitrite transport via diffusion (extracellular to periplasm), no gene assigned.
- O2 [extracellular space] ⇌ O2 [periplasm]. Oxygen transport via diffusion (extracellular to periplasm), spontaneous (no gene).
- Ornithine [extracellular space] ⇌ Ornithine [periplasm]. Ornithine transport via diffusion (extracellular to periplasm), no gene assigned.
- (R)-Pantothenate [extracellular space] ⇌ (R)-Pantothenate [periplasm]. Pantothenate transport via diffusion (extracellular to periplasm), no gene assigned.